Glycerolipid metabolism in Sulfurihydrogenibium azorense (strain Az-Fu1 / DSM 15241 / OCM 825)
Subsystem of Path2Models BMID000000140214, a genome-scale metabolic model of Sulfurihydrogenibium azorense (strain Az-Fu1 / DSM 15241 / OCM 825). It holds 2 reactions and 4 genes.
The model assigns no subsystems; reactions are grouped by the KEGG pathway of their KEGG reaction, so a group may be only a fragment of its pathway. Arrows are two-way because the pipeline did not curate directions.

1. acyl-CoA:1-acyl-sn-glycerol-3-phosphate 2-O-acyltransferase, EC 2.3.1.51
   a 1,2-diacylglycerol-3-phosphate + CoA <-> 1-acyl-sn-glycerol 3-phosphate + acyl-CoA  (intracellular)
   Genes: SULAZ_0296

2. acyl-CoA:sn-glycerol-3-phosphate 1-O-acyltransferase, EC 2.3.1.15
   CoA + 1-acyl-sn-glycerol 3-phosphate <-> acyl-CoA + sn-glycerol 3-phosphate(2-)  (intracellular)
   Genes: SULAZ_1187 or SULAZ_1567 or MetaCyc_GHRE_1564_MONOMER

Genes: SULAZ_0296, SULAZ_1187, SULAZ_1567, MetaCyc_GHRE_1564_MONOMER